Reactions with no subsystem in Salmonella enterica subsp enterica serovar Enteritidis str 640631
Subsystem of AGORA2 Salmonella enterica subsp enterica serovar Enteritidis str 640631, a genome-scale metabolic model of Salmonella enterica subsp enterica serovar Enteritidis str 640631, version 2.01. It holds 34 reactions and 23 genes.

1. ATP synthase (four protons for one ATP), periplasmatic (ATPS4pp)
   ADP [cytosol] + 4 H+ [periplasm] + phosphate [cytosol] => ATP [cytosol] + H2O [cytosol] + 3 H+ [cytosol]

2. cytochrome oxidase bd (ubiquinol-8: 2 protons), periplasmatic (CYTBDpp)
   2 H+ [cytosol] + 0.5 O2 [cytosol] + Ubiquinol-8 [cytosol] => H2O [cytosol] + 2 H+ [periplasm] + Ubiquinone-8 [cytosol]

3. formate dehydrogenase (quinone-8: 2 protons), periplasmatic (FDH2pp)
   Formate [cytosol] + 3 H+ [cytosol] + Ubiquinone-8 [cytosol] => CO2 [cytosol] + 2 H+ [periplasm] + Ubiquinol-8 [cytosol]

4. Fe2 NAD oxidoreductase (FE2DH)
   2 Fe2+ + H+ + NAD+ <=> 2 Fe3+ + NADH  (cytosol)
   Genes: SEEE0631_RS33390

5. bio1
   0.0079397 10-Formyltetrahydrofolate + 0.0079397 2-Demethylmenaquinone 8 + 0.0079397 5-Methyltetrahydrofolate + 0.0079397 acyl carrier protein + 0.0018061 Peptidoglycan polymer (n subunits) + 0.0079397 Adenosylcobalamin + 0.26756 L-alanine + 0.0079397 S-Adenosyl-L-methionine + 0.1934 L-arginine + 0.14833 L-asparagine + 0.14833 L-aspartate + 41.2914 ATP + 0.0079397 calcium(2+) + 0.0079397 Chloride + 0.0085871 cardiolipin (tetraoctadecanoyl, n-C18:0) + 0.0085871 cardiolipin (14-methyl-hexadecanoyl, anteiso-C17) + 0.0085871 cardiolipin (15-methyl-hexadecanoyl, iso-C17) + 0.0079397 CoA + 0.0079397 Co2+ + 0.025039 core oligosaccharide lipid A + 0.026124 CTP + 0.0079397 Cu2+ + 0.056954 L-cysteine + 0.012872 dATP + 0.014001 dCTP + 0.014001 dGTP + DNA replication + 0.02504 dTDP-L-rhamnose + 0.012872 dTTP + 0.0079397 FAD + 0.0079397 Fe2+ + 0.0079397 Fe3+ + 0.261 L-glutamine + 0.261 L-glutamate + 0.40933 Glycine + 0.0079397 Reduced glutathione + 0.042403 GTP + 41.257 H+ + 0.081948 L-histidine + 0.27043 L-isoleucine + 0.0079397 potassium + 0.02504 KDO(2)-lipid IV(A) with laurate + 0.34746 L-leucine + 0.3237 L-lysine + 0.1135 L-methionine + 0.0079397 magnesium + 0.0079397 Mn2+ + 0.0079397 Menaquinone 8 + 0.0079397 NAD+ + 0.0079397 NADP+ + 0.0085871 phosphatidylethanolamine (dioctadecanoyl, n-C18:0) + 0.0085871 Phosphatidylethanolamine (14-methyl-hexadecanoyl, anteiso-C17) + 0.0085871 Phosphatidylethanolamine (15-methyl-hexadecanoyl, iso-C17) + 0.0085871 Phosphatidylglycerol (dioctadecanoyl, n-C18:0) + 0.0085871 Phosphatidylglycerol (14-methyl-hexadecanoyl, anteiso-C17) + 0.0085871 Phosphatidylglycerol (15-methyl-hexadecanoyl, iso-C17) + 0.17619 L-phenylalanine + 0.0079397 Protoheme + 0.16103 L-proline + Protein biosynthesis + 0.0079397 Putrescine + 0.0079397 Pyridoxal 5-phosphate + 0.0079397 Ubiquinone-8 + 0.0079397 Riboflavin + RNA transcription + 0.21675 L-serine + 0.0079397 Siroheme + 0.0079397 sulfate + 0.0079397 Spermidine + 0.0079397 5,6,7,8-Tetrahydrofolate + 0.0079397 Thiamine diphosphate + 0.18684 L-threonine + 0.054496 L-tryptophan + 0.11104 L-tyrosine + 0.0018061 Undecaprenyl diphosphate + 0.028225 UTP + 0.30772 L-valine + 0.0079397 Zinc => 0.0072242 Peptidoglycan polymer (n-1 subunits) + 41.257 ADP + 0.0079397 apoprotein + Produced biomass + 0.0079397 Cobinamide + 0.0079397 5,6-Dimethylbenzimidazole + 45.354 H2O + 41.2491 phosphate + 0.18489 Diphosphate  (cytosol)

6. flavin reductase (NAD) (FLVRx), EC 1.5.1.36, 1.5.1.41
   H+ + NADH + Riboflavin => NAD+ + Reduced riboflavin  (cytosol)
   Genes: SEEE0631_RS40255

7. frdo (FRDO), EC 1.18.1.2
   Reduced ferredoxin + NADP+ => Oxidized ferredoxin + H+ + NADPH  (cytosol)
   Genes: WP_000796303.1 or SEEE0631_RS25670

8. hydrogenase (ubiquinone-8: 2 protons), periplasmatic (HYD1pp)
   Hydrogen [cytosol] + 2 H+ [cytosol] + Ubiquinone-8 [cytosol] => 2 H+ [periplasm] + Ubiquinol-8 [cytosol]

9. NADH dehydrogenase (ubiquinone-8 ) (NADH5), EC 1.6.5.3
   H+ + NADH + Ubiquinone-8 => NAD+ + Ubiquinol-8  (cytosol)
   Genes: WP_000211053.1 or SEEE0631_RS30045

10. NADH dehydrogenase (ubiquinone-8 & 3.5 protons), periplasmatic (NADH6pp)
   4.5 H+ [cytosol] + NADH [cytosol] + Ubiquinone-8 [cytosol] => 3.5 H+ [periplasm] + NAD+ [cytosol] + Ubiquinol-8 [cytosol]

11. Nitrate reductase (Ubiquinol-8), periplasmatic (NO3R1pp)
   2 H+ [cytosol] + Nitrate [cytosol] + Ubiquinol-8 [cytosol] => H2O [cytosol] + 2 H+ [periplasm] + Nitrite [cytosol] + Ubiquinone-8 [cytosol]

12. nitrite Reductase (NADH) (NTRIR2x), EC 1.7.1.15
   5 H+ + 3 NADH + Nitrite => 2 H2O + 3 NAD+ + Ammonium  (cytosol)
   Genes: 887066.3.130_51.peg

13. Nitrite reductase (NADP) (NTRIR2y), EC 1.7.1.4
   5 H+ + 3 NADPH + Nitrite => 2 H2O + 3 NADP+ + Ammonium  (cytosol)
   Genes: 887066.3.130_51.peg

14. Cytochrome c nitrite reductase (NTRIR5), EC 1.7.2.2
   6 Ferricytochrome c + 2 H2O + Ammonium <=> 6 Ferrocytochrome C + 8 H+ + Nitrite  (cytosol)
   Genes: SEEE0631_RS27825

15. Respiratory nitrate reductase, periplasmic (Ubiquinol), periplasmatic (NO3rPuqpp)
   Nitrate [periplasm] + Ubiquinol-8 [cytosol] => H2O [periplasm] + Nitrite [periplasm] + Ubiquinone-8 [cytosol]

16. Ammonia-forming cytochrome c nitrite reductase, periplasmic (Menaquinol), periplasmatic (NO2rPmqpp)
   2 H+ [periplasm] + 3 Menaquinol 8 [cytosol] + Nitrite [periplasm] => 2 H2O [periplasm] + 3 Menaquinone 8 [cytosol] + Ammonium [periplasm]

17. Hydrogenase (menaquinone8: 2 protons), periplasmatic (HYD2pp)
   Hydrogen [cytosol] + 2 H+ [cytosol] + Menaquinone 8 [cytosol] => 2 H+ [periplasm] + Menaquinol 8 [cytosol]

18. Cytochrome oxidase, proton pump (Menaquinol), periplasmatic (CYOmqpp)
   4 H+ [cytosol] + Menaquinol 8 [cytosol] + 0.5 O2 [cytosol] => H2O [cytosol] + 4 H+ [periplasm] + Menaquinone 8 [cytosol]

19. NADH dehydrogenase (menaquinone-8 & 0 protons) (NADH10), EC 1.6.5.3
   H+ + Menaquinone 8 + NADH => Menaquinol 8 + NAD+  (cytosol)
   Genes: WP_000211053.1 or SEEE0631_RS30045

20. cytochrome oxidase bd (menaquinol-8: 2 protons), periplasmatic (CYTBD2pp)
   2 H+ [cytosol] + Menaquinol 8 [cytosol] + 0.5 O2 [cytosol] => H2O [cytosol] + 2 H+ [periplasm] + Menaquinone 8 [cytosol]

21. Dimethyl sulfoxide reductase (Menaquinol 8) (DMSOR1), EC 1.8.5.3
   Dimethyl sulfoxide + Menaquinol 8 => Dimethyl sulfide + H2O + Menaquinone 8  (cytosol)
   Genes: (SEEE0631_RS33860 or SEEE0631_RS27985 or SEEE0631_RS31835) and (SEEE0631_RS27975 or SEEE0631_RS31845 or SEEE0631_RS33850) and (SEEE0631_RS31840 or SEEE0631_RS27980)

22. Dimethyl sulfoxide reductase (Menaquinol), periplasmatic (DMSORmqpp)
   Dimethyl sulfoxide [periplasm] + Menaquinol 8 [cytosol] => Dimethyl sulfide [periplasm] + H2O [periplasm] + Menaquinone 8 [cytosol]

23. Nitrate reductase (Menaquinol-8), periplasmatic (NO3R2pp)
   2 H+ [cytosol] + Menaquinol 8 [cytosol] + Nitrate [cytosol] => H2O [cytosol] + 2 H+ [periplasm] + Menaquinone 8 [cytosol] + Nitrite [cytosol]

24. Respiratory nitrate reductase, periplasmic (Menaquinol), periplasmatic (NO3rPmqpp)
   Menaquinol 8 [cytosol] + Nitrate [periplasm] => H2O [periplasm] + Menaquinone 8 [cytosol] + Nitrite [periplasm]

25. Ammonia-forming cytochrome c nitrite reductase, periplasmic (Ubiquinol), periplasmatic (NO2rPuqpp)
   2 H+ [periplasm] + Nitrite [periplasm] + 3 Ubiquinol-8 [cytosol] => 2 H2O [periplasm] + Ammonium [periplasm] + 3 Ubiquinone-8 [cytosol]

26. Trimethylamine N-oxide reductase (menaquinol 8) (TMAOR1), EC 1.6.6.9
   H+ + Menaquinol 8 + Trimethylamine N-oxide => H2O + Menaquinone 8 + trimethylamine  (cytosol)
   Genes: (SEEE0631_RS33860 or SEEE0631_RS27985 or SEEE0631_RS31835) and (SEEE0631_RS27980 or SEEE0631_RS31840) and (SEEE0631_RS33850 or SEEE0631_RS31845 or SEEE0631_RS27975)

27. Trimethylamine N-oxide reductase menaquinol 8 (extracellular) irreversible, periplasmatic (TMAOR1epp)
   H+ [periplasm] + Menaquinol 8 [cytosol] + Trimethylamine N-oxide [periplasm] => H2O [periplasm] + Menaquinone 8 [cytosol] + trimethylamine [periplasm]

28. Trimethylamine N-oxide reductase demethylmenaquinol 8 (extracellular), periplasmatic (TMAOR2epp)
   2-Demethylmenaquinol 8 [cytosol] + H+ [periplasm] + Trimethylamine N-oxide [periplasm] <=> 2-Demethylmenaquinone 8 [cytosol] + H2O [periplasm] + trimethylamine [periplasm]

29. Hydrogenase (Demethylmenaquinone-8: 2 protons) (HYD3), EC 1.12.99.6
   2-Demethylmenaquinone 8 + Hydrogen => 2-Demethylmenaquinol 8  (cytosol)
   Genes: (SEEE0631_RS35680 or SEEE0631_RS44925 or SEEE0631_RS36995) and (SEEE0631_RS36990 or SEEE0631_RS35685 or SEEE0631_RS44940)

30. Dimethyl sulfoxide reductase (Demethylmenaquinol 8) (DMSOR2), EC 1.8.5.3
   2-Demethylmenaquinol 8 + Dimethyl sulfoxide => 2-Demethylmenaquinone 8 + Dimethyl sulfide + H2O  (cytosol)
   Genes: (SEEE0631_RS27985 or SEEE0631_RS31835 or SEEE0631_RS33860) and (SEEE0631_RS27975 or SEEE0631_RS31845 or SEEE0631_RS33850) and (SEEE0631_RS27980 or SEEE0631_RS31840)

31. NADH dehydrogenase (demethylmenaquinone-8 & 0 protons) (NADH9), EC 1.6.5.3
   2-Demethylmenaquinone 8 + H+ + NADH => 2-Demethylmenaquinol 8 + NAD+  (cytosol)
   Genes: WP_000211053.1 or SEEE0631_RS30045

32. Dimethyl sulfoxide reductase (2-demethylmenaquinone), periplasmatic (DMSORdmqpp)
   2-Demethylmenaquinol 8 [cytosol] + Dimethyl sulfoxide [periplasm] => 2-Demethylmenaquinone 8 [cytosol] + Dimethyl sulfide [periplasm] + H2O [periplasm]

33. Trimethylamine N-oxide reductase (demethylmenaquinol 8) (TMAOR2), EC 1.6.6.9
   2-Demethylmenaquinol 8 + H+ + Trimethylamine N-oxide => 2-Demethylmenaquinone 8 + H2O + trimethylamine  (cytosol)
   Genes: (SEEE0631_RS33860 or SEEE0631_RS31835 or SEEE0631_RS27985) and (SEEE0631_RS27975 or SEEE0631_RS33850 or SEEE0631_RS31845) and (SEEE0631_RS31840 or SEEE0631_RS27980)

34. sn-glycerol 3-phosphate:quinone oxidoreductase (SNG3PQOR)
   Glycerol 3-phosphate + Chinone <=> Dihydroxyacetone phosphate + Hydroquinone  (cytosol)
   Genes: WP_000448179.1